One subsystem of 132 (SBRG/bigg_models), a genome-scale metabolic model of an organism or community that the file does not name: 56 reactions and 43 genes.

1. Core oligosaccharide lipid A transport via ABC system (periplasm)
   ATP [cytosol] + H2O [cytosol] + core oligosaccharide lipid A [cytosol] → core oligosaccharide lipid A [periplasm] + H+ [cytosol] + ADP [cytosol] + Phosphate [cytosol]
   Genes: ECED1_0941

2. Lipid A core kinase (periplasm)
   Undecaprenyl diphosphate + core oligosaccharide lipid A → Undecaprenyl phosphate + core oligosaccharide lipid A diphosphate  (periplasm)
   Genes: ECED1_2624

3. Core oligosaccharide lipid A diphosphate transport via ABC system (periplasm to extracellular)
   core oligosaccharide lipid A diphosphate [periplasm] + H2O [cytosol] + ATP [cytosol] → ADP [cytosol] + H+ [cytosol] + core oligosaccharide lipid A diphosphate [extracellular] + Phosphate [cytosol]
   Genes: ECED1_3858 and ECED1_3859 and ECED1_3857 and ECED1_5114 and ECED1_5115

4. Undecaprenyl phosphate transport (cytoplasm to periplasm)
   Undecaprenyl phosphate [periplasm] → Undecaprenyl phosphate [cytosol]

5. Undecaprenyl phosphate-L-Ara4FN transferase
   Undecaprenyl phosphate + uridine 5''-diphospho-{beta}-4-deoxy-4-formamido-L-arabinose → UDP + undecaprenyl phosphate-4-amino-4-formyl-L-arabinose  (cytosol)
   Genes: ECED1_2720

6. Undecaprenyl phosphate-L-Ara4FN formylase
   H2O + undecaprenyl phosphate-4-amino-4-formyl-L-arabinose → Formate + undecaprenyl phosphate-4-amino-4-deoxy-L-arabinose  (cytosol)
   Genes: ECED1_2722

7. Transport (cytoplasm to periplasm)
   undecaprenyl phosphate-4-amino-4-deoxy-L-arabinose [cytosol] → undecaprenyl phosphate-4-amino-4-deoxy-L-arabinose [periplasm]
   Genes: ECED1_2725 and ECED1_2726

8. LA4NTpp
   core oligosaccharide lipid A + undecaprenyl phosphate-4-amino-4-deoxy-L-arabinose → Undecaprenyl phosphate + 4-Amino-4-deoxy-L-arabinose modified core oligosaccharide lipid A  (periplasm)
   Genes: ECED1_2724

9. Arabinose modified core oligosaccharide lipid A transport via ABC system (periplasm to extracellular)
   ATP [cytosol] + H2O [cytosol] + 4-Amino-4-deoxy-L-arabinose modified core oligosaccharide lipid A [periplasm] → ADP [cytosol] + 4-Amino-4-deoxy-L-arabinose modified core oligosaccharide lipid A [extracellular] + Phosphate [cytosol] + H+ [cytosol]
   Genes: ECED1_3858 and ECED1_3859 and ECED1_3857 and ECED1_5114 and ECED1_5115

10. Core oligosaccharide lipid A transport via ABC system (periplasm to extracellular)
   core oligosaccharide lipid A [periplasm] + H2O [cytosol] + ATP [cytosol] → H+ [cytosol] + ADP [cytosol] + core oligosaccharide lipid A [extracellular] + Phosphate [cytosol]
   Genes: ECED1_3858 and ECED1_3859 and ECED1_3857 and ECED1_5114 and ECED1_5115

11. Core oligosaccharide lipid A:hexadecanoate transferase (n-C16:0) (extracellular membrane)
   H+ + core oligosaccharide lipid A + Hexadecanoate (n-C16:0) → hepta-acylated core oligosaccharide lipid A (E. coli) + H2O  (extracellular)
   Genes: ECED1_0619

12. Enterobacterial common antigen (x4) core oligosaccharide lipid A transport via ABC system (periplasm to extracellular)
   H2O [cytosol] + ATP [cytosol] + (enterobacterial common antigen)x4 core oligosaccharide lipid A [periplasm] → ADP [cytosol] + H+ [cytosol] + Phosphate [cytosol] + (enterobacterial common antigen)x4 core oligosaccharide lipid A [extracellular]
   Genes: ECED1_3858 and ECED1_3859 and ECED1_3857 and ECED1_5114 and ECED1_5115

13. Enterobacterial common antigen transferase (flippase, cytoplasm to periplasm)
   Undecaprenyl-diphospho N-acetylglucosamine-N-acetylmannosaminuronate-N-acetamido-4,6-dideoxy-D-galactose [cytosol] → Undecaprenyl-diphospho N-acetylglucosamine-N-acetylmannosaminuronate-N-acetamido-4,6-dideoxy-D-galactose [periplasm]
   Genes: ECED1_4477

14. Enterobacterial common antigen polymerase (periplasm)
   2 Undecaprenyl-diphospho N-acetylglucosamine-N-acetylmannosaminuronate-N-acetamido-4,6-dideoxy-D-galactose → (enterobacterial common antigen)x2 undecaprenyl-diphosphate + Undecaprenyl diphosphate + H+  (periplasm)
   Genes: ECED1_4479 and ECED1_4470

15. Enterobacterial common antigen polymerase (periplasm)
   Undecaprenyl-diphospho N-acetylglucosamine-N-acetylmannosaminuronate-N-acetamido-4,6-dideoxy-D-galactose + (enterobacterial common antigen)x2 undecaprenyl-diphosphate → Undecaprenyl diphosphate + (enterobacterial common antigen)x3 undecaprenyl-diphosphate + H+  (periplasm)
   Genes: ECED1_4479 and ECED1_4470

16. Enterobacterial common antigen polymerase (periplasm)
   (enterobacterial common antigen)x3 undecaprenyl-diphosphate + Undecaprenyl-diphospho N-acetylglucosamine-N-acetylmannosaminuronate-N-acetamido-4,6-dideoxy-D-galactose → Undecaprenyl diphosphate + (enterobacterial common antigen)x4 undecaprenyl-diphosphate + H+  (periplasm)
   Genes: ECED1_4479 and ECED1_4470

17. Glucosyltransferase I (LPS core synthesis)
   inner core oligosaccharide lipid A (E coli) + UDPglucose → UDP + glucosyl-inner core oligosaccharide lipid A + H+  (cytosol)
   Genes: ECED1_4314

18. KDO(2)-lipid IV A transport via ABC system (periplasm to extracellular)
   KDO(2)-lipid IV(A) [periplasm] + H2O [cytosol] + ATP [cytosol] → H+ [cytosol] + ADP [cytosol] + Phosphate [cytosol] + KDO(2)-lipid IV(A) [extracellular]
   Genes: ECED1_3858 and ECED1_3859 and ECED1_3857 and ECED1_5114 and ECED1_5115

19. 3-deoxy -D-manno-octulosonic -acid 8-phosphate synthase, EC 2.5.1.55
   H2O + Phosphoenolpyruvate + D-Arabinose 5-phosphate → Phosphate + 3-Deoxy-D-manno-octulosonate 8-phosphate  (cytosol)
   Genes: ECED1_1363

20. 3-deoxy-manno-octulosonate-8-phosphatase, EC 3.1.3.45
   H2O + 3-Deoxy-D-manno-octulosonate 8-phosphate → Phosphate + 3-Deoxy-D-manno-2-octulosonate  (cytosol)
   Genes: ECED1_3856

21. 3-deoxy-manno-octulosonate cytidylyltransferase, EC 2.7.7.38
   3-Deoxy-D-manno-2-octulosonate + CTP → Diphosphate + CMP-3-deoxy-D-manno-octulosonate  (cytosol)
   Genes: ECED1_0948

22. 3-deoxy-D-manno-octulosonic acid transferase, EC 2.4.99.12
   CMP-3-deoxy-D-manno-octulosonate + 2,3,2'3'-Tetrakis(beta-hydroxymyristoyl)-D-glucosaminyl-1,6-beta-D-glucosamine 1,4'-bisphosphate → H+ + KDO-lipid IV(A) + CMP  (cytosol)
   Genes: ECED1_4316

23. 3-deoxy-D-manno-octulosonic acid transferase, EC 2.4.99.13
   CMP-3-deoxy-D-manno-octulosonate + KDO-lipid IV(A) → KDO(2)-lipid IV(A) + CMP + H+  (cytosol)
   Genes: ECED1_4316

24. Endotoxin Synthesis (lauroyl transferase), EC 2.3.1.241
   Dodecanoyl-ACP (n-C12:0ACP) + KDO(2)-lipid IV(A) → KDO(2)-lipid IV(A) with laurate + acyl carrier protein  (cytosol)
   Genes: ECED1_1199

25. UDP-N-acetylglucosamine acyltransferase, EC 2.3.1.129
   UDP-N-acetyl-D-glucosamine + (R)-3-Hydroxytetradecanoyl-[acyl-carrier protein] ⇌ acyl carrier protein + UDP-3-O-(3-hydroxytetradecanoyl)-N-acetylglucosamine  (cytosol)
   Genes: ECED1_1237 and ECED1_0187

26. UDP-3-O-acetylglucosamine deacetylase, EC 3.5.1.108
   H2O + UDP-3-O-(3-hydroxytetradecanoyl)-N-acetylglucosamine → UDP-3-O-(3-hydroxytetradecanoyl)-D-glucosamine + Acetate  (cytosol)
   Genes: ECED1_0097

27. UDP-3-O-(3-hydroxymyristoyl)glucosamine acyltransferase, EC 2.3.1.191
   (R)-3-Hydroxytetradecanoyl-[acyl-carrier protein] + UDP-3-O-(3-hydroxytetradecanoyl)-D-glucosamine → H+ + UDP-2,3-bis(3-hydroxytetradecanoyl)glucosamine + acyl carrier protein  (cytosol)
   Genes: ECED1_0185

28. Lipid A disaccaride synthase, EC 2.4.1.182
   2,3-Bis(3-hydroxytetradecanoyl)-beta-D-glucosaminyl 1-phosphate + UDP-2,3-bis(3-hydroxytetradecanoyl)glucosamine → UDP + Lipid A Disaccharide + H+  (cytosol)
   Genes: ECED1_0188

29. Tetraacyldisaccharide 4'kinase, EC 2.7.1.130
   ATP + Lipid A Disaccharide → ADP + H+ + 2,3,2'3'-Tetrakis(beta-hydroxymyristoyl)-D-glucosaminyl-1,6-beta-D-glucosamine 1,4'-bisphosphate  (cytosol)
   Genes: ECED1_0942

30. UDP-sugar hydrolase, EC 3.6.1.54
   UDP-2,3-bis(3-hydroxytetradecanoyl)glucosamine + H2O → 2 H+ + 2,3-Bis(3-hydroxytetradecanoyl)-beta-D-glucosaminyl 1-phosphate + UMP  (cytosol)
   Genes: ECED1_0544

31. Endotoxin Synthesis (myristoyl transferase), EC 2.3.1.243
   Myristoyl-ACP (n-C14:0ACP) + KDO(2)-lipid IV(A) with laurate → KDO(2)-lipid (A) + acyl carrier protein  (cytosol)
   Genes: ECED1_2060

32. Heptosyltransferase I (LPS core synthesis), EC 2.4
   KDO(2)-lipid (A) + ADP-L-glycero-D-manno-heptose → ADP + H+ + heptosyl-kdo2-lipidA  (cytosol)
   Genes: ECED1_4307

33. Heptosyltransferase II (LPS core synthesis), EC 2
   heptosyl-kdo2-lipidA + ADP-L-glycero-D-manno-heptose → ADP + H+ + heptosyl-heptosyl-kdo2-lipidA  (cytosol)
   Genes: ECED1_4306

34. LPS heptose kinase I (LPS core synthesis)
   heptosyl-heptosyl-kdo2-lipidA + ATP → H+ + phospho-heptosyl-heptosyl-kdo2-lipidA + ADP  (cytosol)
   Genes: ECED1_4313

35. Heptosyltransferase III (LPS core synthesis)
   phospho-heptosyl-heptosyl-kdo2-lipidA + ADP-L-glycero-D-manno-heptose → ADP + H+ + heptosyl-phospho-heptosyl-heptosyl-kdo2-lipidA  (cytosol)
   Genes: ECED1_4315

36. Lipid A transport via ABC system (periplasm)
   H2O [cytosol] + ATP [cytosol] + KDO(2)-lipid (A) [cytosol] → ADP [cytosol] + KDO(2)-lipid (A) [periplasm] + H+ [cytosol] + Phosphate [cytosol]
   Genes: ECED1_0941

37. Lipid A transport via ABC system (periplasm to extracellular)
   H2O [cytosol] + ATP [cytosol] + KDO(2)-lipid (A) [periplasm] → ADP [cytosol] + H+ [cytosol] + Phosphate [cytosol] + KDO(2)-lipid (A) [extracellular]
   Genes: ECED1_3858 and ECED1_3859 and ECED1_3857 and ECED1_5114 and ECED1_5115

38. Lipid A:hexadecanoate transferase (n-C16:0) (extracellular membrane)
   Hexadecanoate (n-C16:0) + H+ + KDO(2)-lipid (A) → hepta-acylated KDO(2)-lipid (A) + H2O  (extracellular)
   Genes: ECED1_0619

39. Phosphoethanolamine transferase (c-C16:1)
   phosphatidylethanolamine (dihexadec-9enoyl, n-C16:1) + KDO(2)-lipid (A) → 1,2-Diacyl-sn-glycerol (dihexadec-9-enoyl, n-C16:1) + phosphoethanolamine KDO(2)-lipid (A)  (periplasm)
   Genes: ECED1_4224

40. Phosphoethanolamine lipid A transport via ABC system (periplasm to extracellular)
   ATP [cytosol] + H2O [cytosol] + phosphoethanolamine KDO(2)-lipid (A) [periplasm] → ADP [cytosol] + H+ [cytosol] + Phosphate [cytosol] + phosphoethanolamine KDO(2)-lipid (A) [extracellular]
   Genes: ECED1_3858 and ECED1_3859 and ECED1_3857 and ECED1_5114 and ECED1_5115

41. Phosphoethanolamine transferase (c-C16:1)
   phosphatidylethanolamine (dioctadec-11-enoyl, n-C18:1) + KDO(2)-lipid (A) → phosphoethanolamine KDO(2)-lipid (A) + 1,2-Diacyl-sn-glycerol (dioctadec-11-enoyl, n-C18:1)  (periplasm)
   Genes: ECED1_4224

42. Endotoxin Synthesis (palmitoleoyl ACP)
   cis-hexadec-9-enoyl-[acyl-carrier protein] (n-C16:1) + KDO(2)-lipid IV(A) → acyl carrier protein + KDO(2)-lipid IV(A) with palmitoleoyl  (cytosol)
   Genes: ECED1_2825

43. Endotoxin Synthesis (myristoyl transferase)
   KDO(2)-lipid IV(A) with palmitoleoyl + Myristoyl-ACP (n-C14:0ACP) → acyl carrier protein + cold adapted KDO(2)-lipid (A)  (cytosol)
   Genes: ECED1_2060

44. Lipid (cold) A transport via ABC system (periplasm)
   H2O [cytosol] + ATP [cytosol] + cold adapted KDO(2)-lipid (A) [cytosol] → ADP [cytosol] + H+ [cytosol] + Phosphate [cytosol] + cold adapted KDO(2)-lipid (A) [periplasm]
   Genes: ECED1_0941

45. Cold lipid A transport via ABC system (periplasm to extracellular)
   cold adapted KDO(2)-lipid (A) [periplasm] + ATP [cytosol] + H2O [cytosol] → ADP [cytosol] + H+ [cytosol] + cold adapted KDO(2)-lipid (A) [extracellular] + Phosphate [cytosol]
   Genes: ECED1_3858 and ECED1_3859 and ECED1_3857 and ECED1_5114 and ECED1_5115

46. O16 antigen (x4) core oligosaccharide lipid A transport via ABC system (periplasm to extracellular)
   H2O [cytosol] + ATP [cytosol] + (O16 antigen)x4 core oligosaccharide lipid A [periplasm] → ADP [cytosol] + H+ [cytosol] + Phosphate [cytosol] + (O16 antigen)x4 core oligosaccharide lipid A [extracellular]
   Genes: ECED1_3858 and ECED1_3859 and ECED1_3857 and ECED1_5114 and ECED1_5115

47. Rhamanosyl-N-acetylglucosamyl-undecaprenyl diphosphate O-acetyltransferase (LPS O16 antigen biosynthesis)
   Acetyl-CoA + rhamanosyl-N-acetylglucosamyl-undecaprenyl diphosphate → O-acetyl-rhamanosyl-N-acetylglucosamyl-undecaprenyl diphosphate + CoA  (cytosol)
   Genes: wbbJ

48. Glucosyltransferase II (LPS O16 antigen biosynthesis)
   galactofuranosyl-glucosyl-O-acetyl-rhamanosyl-N-acetylglucosamyl-undecaprenyl diphosphate + UDPglucose → UDP + O16 antigen undecaprenyl diphosphate + H+  (cytosol)

49. Sedoheptulose 7-phosphate isomerase, EC 5.3.1.28
   Sedoheptulose 7-phosphate → D-Glycero-D-manno-heptose 7-phosphate  (cytosol)
   Genes: ECED1_0256

50. D-glycero-D-manno-heptose 7-phosphate kinase
   D-Glycero-D-manno-heptose 7-phosphate + ATP → ADP + H+ + D-Glycero-D-manno-heptose 1,7-bisphosphate  (cytosol)
   Genes: ECED1_3720

51. D-glycero-D-manno-heptose 1,7-bisphosphate phosphatase
   H2O + D-Glycero-D-manno-heptose 1,7-bisphosphate → Phosphate + D-Glycero-D-manno-heptose 1-phosphate  (cytosol)
   Genes: ECED1_0207

52. D-glycero-D-manno-hepose 1-phosphate adenyltransferase, EC 2.7.7.70
   ATP + D-Glycero-D-manno-heptose 1-phosphate + H+ → ADP-D-glycero-D-manno-heptose + Diphosphate  (cytosol)
   Genes: ECED1_3720

53. ADP-D-glycero-D-manno-heptose epimerase, EC 5.1.3.20
   ADP-D-glycero-D-manno-heptose → ADP-L-glycero-D-manno-heptose  (cytosol)
   Genes: ECED1_4305

54. UDP-glucuronate C-4'' decarboxylase, EC 1.1.1.305
   NAD+ + UDP-D-glucuronate → UDP-4-keto-pyranose + NADH + CO2  (cytosol)
   Genes: ECED1_2721

55. UDP-4''-ketopentose:UDP-4-amino-4-deoxy-L-arabinose aminotransferase, EC 2.6.1.87
   UDP-4-keto-pyranose + L-Glutamate ⇌ 2-Oxoglutarate + uridine 5''-diphospho-{beta}-4-deoxy-4-amino-L-arabinose  (cytosol)
   Genes: ECED1_2719

56. UDP-L-Ara4N formyltransferase, EC 2.1.2.13
   10-Formyltetrahydrofolate + uridine 5''-diphospho-{beta}-4-deoxy-4-amino-L-arabinose → H+ + 5,6,7,8-Tetrahydrofolate + uridine 5''-diphospho-{beta}-4-deoxy-4-formamido-L-arabinose  (cytosol)
   Genes: ECED1_2721

Subsystem: Lipopolysaccharide Biosynthesis / Recycling